# Metabolic pathways - Mycolicibacter minnesotensis (part 1 of 8)
KEGG pathway mmin01100
Organism: Mycolicibacter minnesotensis (Prokaryotes > Bacteria > Actinomycetota > Mycolicibacter)
Derived from the reference map by orthology, which does not show that the pathway is active here.
Class: Pathway map

## Fatty acid biosynthesis, elongation (module M00083, complete in this genome)
Step 1: Acetyl-[acyl-carrier protein] + Malonyl-[acyl-carrier protein] <=> Acetoacetyl-[acp]. Acetyl-[acyl-carrier protein] + Malonyl-[acyl-carrier protein] <=> Acetoacetyl-[acp] + CO2 + Acyl-carrier protein (R04355, EC 2.3.1.-). Catalysed by fatty acid synthase, bacteria type: MMIN_29470.
Step 2: Acetoacetyl-[acp] <=> (3R)-3-Hydroxybutanoyl-[acyl-carrier protein]. (3R)-3-Hydroxybutanoyl-[acyl-carrier protein] + NADP+ <=> Acetoacetyl-[acp] + NADPH + H+ (R04533, EC 1.1.1.100, 2.3.1.-). Catalysed by 3-oxoacyl-[acyl-carrier protein] reductase: MMIN_04420, MMIN_11260, fabG4 (MMIN_19590), fabG_2 (MMIN_35320); fatty acid synthase, bacteria type: MMIN_29470.
Step 3: (3R)-3-Hydroxybutanoyl-[acyl-carrier protein] <=> But-2-enoyl-[acyl-carrier protein]. (3R)-3-Hydroxybutanoyl-[acyl-carrier protein] <=> But-2-enoyl-[acyl-carrier protein] + H2O (R04428, EC 2.3.1.-). Catalysed by fatty acid synthase, bacteria type: MMIN_29470.
Step 4: But-2-enoyl-[acyl-carrier protein] <=> Butyryl-[acp]. Butyryl-[acp] + NAD+ <=> But-2-enoyl-[acyl-carrier protein] + NADH + H+ (R04429, EC 1.3.1.9, 2.3.1.-). Catalysed by enoyl-[acyl-carrier protein] reductase II: MMIN_36590; fatty acid synthase, bacteria type: MMIN_29470.
Step 5: Butyryl-[acp] + Malonyl-[acyl-carrier protein] <=> 3-Oxohexanoyl-[acp]. Butyryl-[acp] + Malonyl-[acyl-carrier protein] <=> 3-Oxohexanoyl-[acp] + CO2 + Acyl-carrier protein (R04952, EC 2.3.1.-). Catalysed by fatty acid synthase, bacteria type: MMIN_29470.
Step 6: 3-Oxohexanoyl-[acp] <=> (3R)-3-Hydroxyhexanoyl-[acyl-carrier protein]. (3R)-3-Hydroxyhexanoyl-[acyl-carrier protein] + NADP+ <=> 3-Oxohexanoyl-[acp] + NADPH + H+ (R04953, EC 1.1.1.100, 2.3.1.-). Catalysed by 3-oxoacyl-[acyl-carrier protein] reductase: MMIN_04420, MMIN_11260, fabG4, fabG_2; fatty acid synthase, bacteria type: MMIN_29470.
Step 7: (3R)-3-Hydroxyhexanoyl-[acyl-carrier protein] <=> trans-Hex-2-enoyl-[acp]. (3R)-3-Hydroxyhexanoyl-[acyl-carrier protein] <=> trans-Hex-2-enoyl-[acp] + H2O (R04954, EC 2.3.1.-). Catalysed by fatty acid synthase, bacteria type: MMIN_29470.
Step 8: trans-Hex-2-enoyl-[acp] <=> Hexanoyl-[acp]. Hexanoyl-[acp] + NAD+ <=> trans-Hex-2-enoyl-[acp] + NADH + H+ (R04955, EC 1.3.1.9, 2.3.1.-). Catalysed by enoyl-[acyl-carrier protein] reductase II: MMIN_36590; fatty acid synthase, bacteria type: MMIN_29470.
Step 9: Hexanoyl-[acp] + Malonyl-[acyl-carrier protein] <=> 3-Oxooctanoyl-[acp]. Hexanoyl-[acp] + Malonyl-[acyl-carrier protein] <=> 3-Oxooctanoyl-[acp] + CO2 + Acyl-carrier protein (R04957, EC 2.3.1.-). Catalysed by fatty acid synthase, bacteria type: MMIN_29470.
Step 10: 3-Oxooctanoyl-[acp] <=> (3R)-3-Hydroxyoctanoyl-[acyl-carrier protein]. (3R)-3-Hydroxyoctanoyl-[acyl-carrier protein] + NADP+ <=> 3-Oxooctanoyl-[acp] + NADPH + H+ (R04536, EC 1.1.1.100, 2.3.1.-). Catalysed by 3-oxoacyl-[acyl-carrier protein] reductase: MMIN_04420, MMIN_11260, fabG4, fabG_2; fatty acid synthase, bacteria type: MMIN_29470.
Step 11: (3R)-3-Hydroxyoctanoyl-[acyl-carrier protein] <=> trans-Oct-2-enoyl-[acp]. (3R)-3-Hydroxyoctanoyl-[acyl-carrier protein] <=> trans-Oct-2-enoyl-[acp] + H2O (R04537, EC 2.3.1.-). Catalysed by fatty acid synthase, bacteria type: MMIN_29470.
Step 12: trans-Oct-2-enoyl-[acp] <=> Octanoyl-[acp]. Octanoyl-[acp] + NAD+ <=> trans-Oct-2-enoyl-[acp] + NADH + H+ (R04958, EC 1.3.1.9, 2.3.1.-). Catalysed by enoyl-[acyl-carrier protein] reductase II: MMIN_36590; fatty acid synthase, bacteria type: MMIN_29470.
Step 13: Octanoyl-[acp] + Malonyl-[acyl-carrier protein] <=> 3-Oxodecanoyl-[acp]. Octanoyl-[acp] + Malonyl-[acyl-carrier protein] <=> 3-Oxodecanoyl-[acp] + CO2 + Acyl-carrier protein (R04960, EC 2.3.1.-). Catalysed by fatty acid synthase, bacteria type: MMIN_29470.
Step 14: 3-Oxodecanoyl-[acp] <=> (3R)-3-Hydroxydecanoyl-[acyl-carrier protein]. (3R)-3-Hydroxydecanoyl-[acyl-carrier protein] + NADP+ <=> 3-Oxodecanoyl-[acp] + NADPH (R04534, EC 1.1.1.100, 2.3.1.-). Catalysed by 3-oxoacyl-[acyl-carrier protein] reductase: MMIN_04420, MMIN_11260, fabG4, fabG_2; fatty acid synthase, bacteria type: MMIN_29470.
Step 15: (3R)-3-Hydroxydecanoyl-[acyl-carrier protein] <=> trans-Dec-2-enoyl-[acp]. (3R)-3-Hydroxydecanoyl-[acyl-carrier protein] <=> trans-Dec-2-enoyl-[acp] + H2O (R04535, EC 2.3.1.-). Catalysed by fatty acid synthase, bacteria type: MMIN_29470.
Step 16: trans-Dec-2-enoyl-[acp] <=> Decanoyl-[acp]. Decanoyl-[acp] + NAD+ <=> trans-Dec-2-enoyl-[acp] + NADH + H+ (R04961, EC 1.3.1.9, 2.3.1.-). Catalysed by enoyl-[acyl-carrier protein] reductase II: MMIN_36590; fatty acid synthase, bacteria type: MMIN_29470.
Step 17: Decanoyl-[acp] + Malonyl-[acyl-carrier protein] <=> 3-Oxododecanoyl-[acp]. Decanoyl-[acp] + Malonyl-[acyl-carrier protein] <=> 3-Oxododecanoyl-[acp] + CO2 + Acyl-carrier protein (R04963, EC 2.3.1.-). Catalysed by fatty acid synthase, bacteria type: MMIN_29470.
Step 18: 3-Oxododecanoyl-[acp] <=> (3R)-3-Hydroxydodecanoyl-[acyl-carrier protein]. (3R)-3-Hydroxydodecanoyl-[acyl-carrier protein] + NADP+ <=> 3-Oxododecanoyl-[acp] + NADPH + H+ (R04964, EC 1.1.1.100, 2.3.1.-). Catalysed by 3-oxoacyl-[acyl-carrier protein] reductase: MMIN_04420, MMIN_11260, fabG4, fabG_2; fatty acid synthase, bacteria type: MMIN_29470.
Step 19: (3R)-3-Hydroxydodecanoyl-[acyl-carrier protein] <=> trans-Dodec-2-enoyl-[acp]. (3R)-3-Hydroxydodecanoyl-[acyl-carrier protein] <=> trans-Dodec-2-enoyl-[acp] + H2O (R04965, EC 2.3.1.-). Catalysed by fatty acid synthase, bacteria type: MMIN_29470.
Step 20: trans-Dodec-2-enoyl-[acp] <=> Dodecanoyl-[acyl-carrier protein]. Dodecanoyl-[acyl-carrier protein] + NAD+ <=> trans-Dodec-2-enoyl-[acp] + NADH + H+ (R04724, EC 1.3.1.9, 2.3.1.-). Catalysed by enoyl-[acyl-carrier protein] reductase II: MMIN_36590; fatty acid synthase, bacteria type: MMIN_29470.
Step 21: Dodecanoyl-[acyl-carrier protein] + Malonyl-[acyl-carrier protein] <=> 3-Oxotetradecanoyl-[acp]. Dodecanoyl-[acyl-carrier protein] + Malonyl-[acyl-carrier protein] <=> 3-Oxotetradecanoyl-[acp] + CO2 + Acyl-carrier protein (R04726, EC 2.3.1.-). Catalysed by fatty acid synthase, bacteria type: MMIN_29470.
Step 22: 3-Oxotetradecanoyl-[acp] <=> (3R)-3-Hydroxytetradecanoyl-[acyl-carrier protein]. (3R)-3-Hydroxytetradecanoyl-[acyl-carrier protein] + NADP+ <=> 3-Oxotetradecanoyl-[acp] + NADPH + H+ (R04566, EC 1.1.1.100, 2.3.1.-). Catalysed by 3-oxoacyl-[acyl-carrier protein] reductase: MMIN_04420, MMIN_11260, fabG4, fabG_2; fatty acid synthase, bacteria type: MMIN_29470.
Step 23: (3R)-3-Hydroxytetradecanoyl-[acyl-carrier protein] <=> trans-Tetradec-2-enoyl-[acp]. (3R)-3-Hydroxytetradecanoyl-[acyl-carrier protein] <=> trans-Tetradec-2-enoyl-[acp] + H2O (R04568, EC 2.3.1.-). Catalysed by fatty acid synthase, bacteria type: MMIN_29470.
Step 24: trans-Tetradec-2-enoyl-[acp] <=> Tetradecanoyl-[acp]. Tetradecanoyl-[acp] + NAD+ <=> trans-Tetradec-2-enoyl-[acp] + NADH + H+ (R04966, EC 1.3.1.9, 2.3.1.-). Catalysed by enoyl-[acyl-carrier protein] reductase II: MMIN_36590; fatty acid synthase, bacteria type: MMIN_29470.
Step 25: Tetradecanoyl-[acp] + Malonyl-[acyl-carrier protein] <=> 3-Oxohexadecanoyl-[acp]. Tetradecanoyl-[acp] + Malonyl-[acyl-carrier protein] <=> 3-Oxohexadecanoyl-[acp] + CO2 + Acyl-carrier protein (R04968, EC 2.3.1.-). Catalysed by fatty acid synthase, bacteria type: MMIN_29470.
Step 26: 3-Oxohexadecanoyl-[acp] <=> (3R)-3-Hydroxypalmitoyl-[acyl-carrier protein]. (3R)-3-Hydroxypalmitoyl-[acyl-carrier protein] + NADP+ <=> 3-Oxohexadecanoyl-[acp] + NADPH + H+ (R04543, EC 1.1.1.100, 2.3.1.-). Catalysed by 3-oxoacyl-[acyl-carrier protein] reductase: MMIN_04420, MMIN_11260, fabG4, fabG_2; fatty acid synthase, bacteria type: MMIN_29470.
Step 27: (3R)-3-Hydroxypalmitoyl-[acyl-carrier protein] <=> trans-Hexadec-2-enoyl-[acp]. (3R)-3-Hydroxypalmitoyl-[acyl-carrier protein] <=> trans-Hexadec-2-enoyl-[acp] + H2O (R04544, EC 2.3.1.-). Catalysed by fatty acid synthase, bacteria type: MMIN_29470.
Step 28: trans-Hexadec-2-enoyl-[acp] <=> Hexadecanoyl-[acp]. Hexadecanoyl-[acp] + NAD+ <=> trans-Hexadec-2-enoyl-[acp] + NADH + H+ (R04969, EC 1.3.1.9, 2.3.1.-). Catalysed by enoyl-[acyl-carrier protein] reductase II: MMIN_36590; fatty acid synthase, bacteria type: MMIN_29470.

## beta-Oxidation (module M00087, complete in this genome)
Step 1: Palmitoyl-CoA <=> trans-Hexadec-2-enoyl-CoA. Palmitoyl-CoA + FAD <=> trans-Hexadec-2-enoyl-CoA + FADH2 (R01279, EC 1.3.3.6, 1.3.8.7, 1.3.8.8). Catalysed by acyl-CoA oxidase: MMIN_31800; acyl-CoA dehydrogenase: acd_1 (MMIN_02170), MMIN_05540, MMIN_05600, MMIN_06850, MMIN_19850, MMIN_24950, MMIN_25620; long-chain-acyl-CoA dehydrogenase: fadE20 (MMIN_01720).
Step 2: trans-Hexadec-2-enoyl-CoA <=> (S)-3-Hydroxyhexadecanoyl-CoA. (S)-3-Hydroxyhexadecanoyl-CoA <=> trans-Hexadec-2-enoyl-CoA + H2O (R04738, EC 4.2.1.17). Catalysed by enoyl-CoA hydratase: echA17 (MMIN_04740), echA8 (MMIN_26590), echA14 (MMIN_30120), MMIN_38430; 3-hydroxyacyl-CoA dehydrogenase / enoyl-CoA hydratase / 3-hydroxybutyryl-CoA epimerase: fadB (MMIN_23930).
Step 3: (S)-3-Hydroxyhexadecanoyl-CoA <=> 3-Oxopalmitoyl-CoA. (S)-3-Hydroxyhexadecanoyl-CoA + NAD+ <=> 3-Oxopalmitoyl-CoA + NADH + H+ (R04737, EC 1.1.1.35). Catalysed by 3-hydroxyacyl-CoA dehydrogenase / enoyl-CoA hydratase / 3-hydroxybutyryl-CoA epimerase: fadB.
Step 4: 3-Oxopalmitoyl-CoA <=> Tetradecanoyl-CoA + Acetyl-CoA. Tetradecanoyl-CoA + Acetyl-CoA <=> CoA + 3-Oxopalmitoyl-CoA (R03991, EC 2.3.1.16). Catalysed by acetyl-CoA acyltransferase: MMIN_12160, fadA6 (MMIN_12370), MMIN_02510, MMIN_27530.
Step 5: Tetradecanoyl-CoA <=> trans-Tetradec-2-enoyl-CoA. Tetradecanoyl-CoA + FAD <=> trans-Tetradec-2-enoyl-CoA + FADH2 (R03990, EC 1.3.3.6, 1.3.8.7, 1.3.8.8). Catalysed by acyl-CoA oxidase: MMIN_31800; acyl-CoA dehydrogenase: acd_1, MMIN_05540, MMIN_05600, MMIN_06850, MMIN_19850, MMIN_24950, MMIN_25620; long-chain-acyl-CoA dehydrogenase: fadE20.
Step 6: trans-Tetradec-2-enoyl-CoA <=> (S)-3-Hydroxytetradecanoyl-CoA. (S)-3-Hydroxytetradecanoyl-CoA <=> trans-Tetradec-2-enoyl-CoA + H2O (R04740, EC 4.2.1.17). Catalysed by enoyl-CoA hydratase: echA17, echA8, echA14, MMIN_38430; 3-hydroxyacyl-CoA dehydrogenase / enoyl-CoA hydratase / 3-hydroxybutyryl-CoA epimerase: fadB.
Step 7: (S)-3-Hydroxytetradecanoyl-CoA <=> 3-Oxotetradecanoyl-CoA. (S)-3-Hydroxytetradecanoyl-CoA + NAD+ <=> 3-Oxotetradecanoyl-CoA + NADH (R04739, EC 1.1.1.35). Catalysed by 3-hydroxyacyl-CoA dehydrogenase / enoyl-CoA hydratase / 3-hydroxybutyryl-CoA epimerase: fadB.
Step 8: 3-Oxotetradecanoyl-CoA <=> Lauroyl-CoA + Acetyl-CoA. Lauroyl-CoA + Acetyl-CoA <=> CoA + 3-Oxotetradecanoyl-CoA (R03858, EC 2.3.1.16). Catalysed by acetyl-CoA acyltransferase: MMIN_12160, fadA6, MMIN_02510, MMIN_27530.
Step 9: Lauroyl-CoA <=> 2-trans-Dodecenoyl-CoA. Lauroyl-CoA + FAD <=> 2-trans-Dodecenoyl-CoA + FADH2 (R03857, EC 1.3.3.6, 1.3.8.7, 1.3.8.8). Catalysed by acyl-CoA oxidase: MMIN_31800; acyl-CoA dehydrogenase: acd_1, MMIN_05540, MMIN_05600, MMIN_06850, MMIN_19850, MMIN_24950, MMIN_25620; long-chain-acyl-CoA dehydrogenase: fadE20.
Step 10: 2-trans-Dodecenoyl-CoA <=> (S)-3-Hydroxydodecanoyl-CoA. (S)-3-Hydroxydodecanoyl-CoA <=> 2-trans-Dodecenoyl-CoA + H2O (R04170, EC 4.2.1.17). Catalysed by enoyl-CoA hydratase: echA17, echA8, echA14, MMIN_38430; 3-hydroxyacyl-CoA dehydrogenase / enoyl-CoA hydratase / 3-hydroxybutyryl-CoA epimerase: fadB.
Step 11: (S)-3-Hydroxydodecanoyl-CoA <=> 3-Oxododecanoyl-CoA. (S)-3-Hydroxydodecanoyl-CoA + NAD+ <=> 3-Oxododecanoyl-CoA + NADH + H+ (R04741, EC 1.1.1.35). Catalysed by 3-hydroxyacyl-CoA dehydrogenase / enoyl-CoA hydratase / 3-hydroxybutyryl-CoA epimerase: fadB.
Step 12: 3-Oxododecanoyl-CoA <=> Decanoyl-CoA + Acetyl-CoA. Decanoyl-CoA + Acetyl-CoA <=> CoA + 3-Oxododecanoyl-CoA (R04742, EC 2.3.1.16). Catalysed by acetyl-CoA acyltransferase: MMIN_12160, fadA6, MMIN_02510, MMIN_27530.
Step 13: Decanoyl-CoA <=> trans-Dec-2-enoyl-CoA. Decanoyl-CoA + FAD <=> trans-Dec-2-enoyl-CoA + FADH2 (R04754, EC 1.3.3.6, 1.3.8.7, 1.3.8.8). Catalysed by acyl-CoA oxidase: MMIN_31800; acyl-CoA dehydrogenase: acd_1, MMIN_05540, MMIN_05600, MMIN_06850, MMIN_19850, MMIN_24950, MMIN_25620; long-chain-acyl-CoA dehydrogenase: fadE20.
Step 14: trans-Dec-2-enoyl-CoA <=> (S)-Hydroxydecanoyl-CoA. (S)-Hydroxydecanoyl-CoA <=> trans-Dec-2-enoyl-CoA + H2O (R04744, EC 4.2.1.17). Catalysed by enoyl-CoA hydratase: echA17, echA8, echA14, MMIN_38430; 3-hydroxyacyl-CoA dehydrogenase / enoyl-CoA hydratase / 3-hydroxybutyryl-CoA epimerase: fadB.
Step 15: (S)-Hydroxydecanoyl-CoA <=> 3-Oxodecanoyl-CoA. Reaction R04743. No gene is listed for this step.
Step 16: 3-Oxodecanoyl-CoA <=> Octanoyl-CoA + Acetyl-CoA. Octanoyl-CoA + Acetyl-CoA <=> CoA + 3-Oxodecanoyl-CoA (R03778, EC 2.3.1.16). Catalysed by acetyl-CoA acyltransferase: MMIN_12160, fadA6, MMIN_02510, MMIN_27530.
Step 17: Octanoyl-CoA <=> trans-Oct-2-enoyl-CoA. Octanoyl-CoA + FAD <=> trans-Oct-2-enoyl-CoA + FADH2 (R03777, EC 1.3.3.6, 1.3.8.7, 1.3.8.8). Catalysed by acyl-CoA oxidase: MMIN_31800; acyl-CoA dehydrogenase: acd_1, MMIN_05540, MMIN_05600, MMIN_06850, MMIN_19850, MMIN_24950, MMIN_25620; long-chain-acyl-CoA dehydrogenase: fadE20.
Step 18: trans-Oct-2-enoyl-CoA <=> (S)-3-Hydroxyoctanoyl-CoA. (S)-3-Hydroxyoctanoyl-CoA <=> trans-Oct-2-enoyl-CoA + H2O (R04746, EC 4.2.1.17). Catalysed by enoyl-CoA hydratase: echA17, echA8, echA14, MMIN_38430; 3-hydroxyacyl-CoA dehydrogenase / enoyl-CoA hydratase / 3-hydroxybutyryl-CoA epimerase: fadB.
Step 19: (S)-3-Hydroxyoctanoyl-CoA <=> 3-Oxooctanoyl-CoA. (S)-3-Hydroxyoctanoyl-CoA + NAD+ <=> 3-Oxooctanoyl-CoA + NADH + H+ (R04745, EC 1.1.1.35). Catalysed by 3-hydroxyacyl-CoA dehydrogenase / enoyl-CoA hydratase / 3-hydroxybutyryl-CoA epimerase: fadB.
Step 20: 3-Oxooctanoyl-CoA <=> Hexanoyl-CoA + Acetyl-CoA. Hexanoyl-CoA + Acetyl-CoA <=> CoA + 3-Oxooctanoyl-CoA (R04747, EC 2.3.1.16). Catalysed by acetyl-CoA acyltransferase: MMIN_12160, fadA6, MMIN_02510, MMIN_27530.
Step 21: Hexanoyl-CoA <=> trans-Hex-2-enoyl-CoA. Hexanoyl-CoA + FAD <=> trans-Hex-2-enoyl-CoA + FADH2 (R04751, EC 1.3.3.6, 1.3.8.7, 1.3.8.8). Catalysed by acyl-CoA oxidase: MMIN_31800; acyl-CoA dehydrogenase: acd_1, MMIN_05540, MMIN_05600, MMIN_06850, MMIN_19850, MMIN_24950, MMIN_25620; long-chain-acyl-CoA dehydrogenase: fadE20.
Step 22: trans-Hex-2-enoyl-CoA <=> (S)-Hydroxyhexanoyl-CoA. (S)-Hydroxyhexanoyl-CoA <=> trans-Hex-2-enoyl-CoA + H2O (R04749, EC 4.2.1.17). Catalysed by enoyl-CoA hydratase: echA17, echA8, echA14, MMIN_38430; 3-hydroxyacyl-CoA dehydrogenase / enoyl-CoA hydratase / 3-hydroxybutyryl-CoA epimerase: fadB.
Step 23: (S)-Hydroxyhexanoyl-CoA <=> 3-Oxohexanoyl-CoA. (S)-Hydroxyhexanoyl-CoA + NAD+ <=> 3-Oxohexanoyl-CoA + NADH + H+ (R04748, EC 1.1.1.35). Catalysed by 3-hydroxyacyl-CoA dehydrogenase / enoyl-CoA hydratase / 3-hydroxybutyryl-CoA epimerase: fadB.
Step 24: 3-Oxohexanoyl-CoA <=> Butanoyl-CoA + Acetyl-CoA. Acetyl-CoA + Butanoyl-CoA <=> CoA + 3-Oxohexanoyl-CoA (R01177, EC 2.3.1.16, 2.3.1.9). Catalysed by acetyl-CoA C-acetyltransferase: ltp3 (MMIN_11870), MMIN_12160, fadA6, fadA2 (MMIN_19600), fadA (MMIN_23920), MMIN_25260, MMIN_26630, MMIN_29240, MMIN_35330, MMIN_35980; acetyl-CoA acyltransferase: MMIN_12160, fadA6, MMIN_02510, MMIN_27530.
Step 25: Butanoyl-CoA <=> Crotonoyl-CoA. Butanoyl-CoA + FAD <=> FADH2 + Crotonoyl-CoA (R01175, EC 1.3.3.6, 1.3.8.7). Catalysed by acyl-CoA oxidase: MMIN_31800; acyl-CoA dehydrogenase: acd_1, MMIN_05540, MMIN_05600, MMIN_06850, MMIN_19850, MMIN_24950, MMIN_25620.
Step 26: Crotonoyl-CoA <=> (S)-3-Hydroxybutanoyl-CoA. (S)-3-Hydroxybutanoyl-CoA <=> Crotonoyl-CoA + H2O (R03026, EC 4.2.1.17). Catalysed by enoyl-CoA hydratase: echA17, echA8, echA14, MMIN_38430; 3-hydroxyacyl-CoA dehydrogenase / enoyl-CoA hydratase / 3-hydroxybutyryl-CoA epimerase: fadB.
Step 27: (S)-3-Hydroxybutanoyl-CoA <=> Acetoacetyl-CoA. (S)-3-Hydroxybutanoyl-CoA + NAD+ <=> Acetoacetyl-CoA + NADH + H+ (R01975, EC 1.1.1.35). Catalysed by 3-hydroxyacyl-CoA dehydrogenase / enoyl-CoA hydratase / 3-hydroxybutyryl-CoA epimerase: fadB.
Step 28: Acetoacetyl-CoA <=> Acetyl-CoA. 2 Acetyl-CoA <=> CoA + Acetoacetyl-CoA (R00238, EC 2.3.1.16, 2.3.1.9). Catalysed by acetyl-CoA C-acetyltransferase: ltp3, MMIN_12160, fadA6, fadA2, fadA, MMIN_25260, MMIN_26630, MMIN_29240, MMIN_35330, MMIN_35980; acetyl-CoA acyltransferase: MMIN_12160, fadA6, MMIN_02510, MMIN_27530.

## Meromycolic acid biosynthesis, initiation and elongation FAS II (KasA and KasB) (module M00886, complete in this genome)
Step 1: Acetyl-CoA <=> Malonyl-CoA. ATP + Acetyl-CoA + HCO3- <=> ADP + Orthophosphate + Malonyl-CoA (R00742, EC 6.4.1.2). Catalysed by acetyl-CoA carboxylase biotin carboxyl carrier protein: MMIN_06350; acetyl-CoA/propionyl-CoA/long-chain acyl-CoA carboxylase, biotin carboxylase, biotin carboxyl carrier protein: MMIN_07760; acetyl-CoA/propionyl-CoA carboxylase carboxyl transferase subunit: accD6 (MMIN_32480).
Step 2: Malonyl-CoA + Acyl-carrier protein <=> Malonyl-[acyl-carrier protein]. Malonyl-CoA + Acyl-carrier protein <=> CoA + Malonyl-[acyl-carrier protein] (R01626, EC 2.3.1.39, 2.3.1.-). Catalysed by [acyl-carrier-protein] S-malonyltransferase: fabD (MMIN_32520); fatty acid synthase, bacteria type: MMIN_29470.
Step 3: Long-chain acyl-CoA + Malonyl-[acyl-carrier protein] => Long-chain 3-oxoacyl-[acyl-carrier protein]. Long-chain acyl-CoA + Malonyl-[acyl-carrier protein] <=> Long-chain 3-oxoacyl-[acyl-carrier protein] + CoA + CO2 (R13257, EC 2.3.1.301). Catalysed by mycobacterial beta-ketoacyl-[acyl-carrier protein] synthase III: fabH (MMIN_21150).
Step 4: From the product of step 2: Long-chain acyl-[acyl-carrier protein] + Malonyl-[acyl-carrier protein] => Long-chain 3-oxoacyl-[acyl-carrier protein]. Long-chain acyl-[acyl-carrier protein] + Malonyl-[acyl-carrier protein] <=> Long-chain 3-oxoacyl-[acyl-carrier protein] + CO2 + Acyl-carrier protein (R13258, EC 2.3.1.293). Catalysed by meromycolic acid 3-oxoacyl-[acyl-carrier protein] synthase I: kasA (MMIN_32500).
Step 5: Long-chain 3-oxoacyl-[acyl-carrier protein] => Long-chain (3R)-3-hydroxyacyl-[acyl-carrier protein]. Long-chain (3R)-3-hydroxyacyl-[acyl-carrier protein] + NADP+ <=> Long-chain 3-oxoacyl-[acyl-carrier protein] + NADPH + H+ (R13259, EC 1.1.1.-). Catalysed by meromycolic acid 3-oxoacyl-[acyl-carrier protein] reductase: fabG_3 (MMIN_38320).
Step 6: Long-chain (3R)-3-hydroxyacyl-[acyl-carrier protein] => Long-chain trans-2-enoyl-[acyl-carrier protein]. Long-chain (3R)-3-hydroxyacyl-[acyl-carrier protein] <=> Long-chain trans-2-enoyl-[acyl-carrier protein] + H2O (R13260, EC 4.2.1.-). Catalysed by meromycolic acid (3R)-3-hydroxyacyl-[acyl-carrier protein] dehydratase HadA: MMIN_23270; meromycolic acid (3R)-3-hydroxyacyl-[acyl-carrier protein] dehydratase HadB: hadB (MMIN_23280); meromycolic acid (3R)-3-hydroxyacyl-[acyl-carrier protein] dehydratase HadAB: MMIN_16550.
Step 7: Long-chain trans-2-enoyl-[acyl-carrier protein] => Long-chain acyl-[acyl-carrier protein]. Long-chain acyl-[acyl-carrier protein] + NAD+ <=> Long-chain trans-2-enoyl-[acyl-carrier protein] + NADH + H+ (R13261, EC 1.3.1.118). Catalysed by meromycolic acid enoyl-[acyl-carrier protein] reductase: inhA (MMIN_38310).
Step 8: From the product of step 2: Very-long-chain acyl-[acyl-carrier protein] + Malonyl-[acyl-carrier protein] => Very-long-chain 3-oxoacyl-[acyl-carrier protein]. Very-long-chain acyl-[acyl-carrier protein] + Malonyl-[acyl-carrier protein] <=> Very-long-chain 3-oxoacyl-[acyl-carrier protein] + CO2 + Acyl-carrier protein (R13262, EC 2.3.1.293). Catalysed by meromycolic acid 3-oxoacyl-[acyl-carrier protein] synthase I: kasA.
Step 9: Very-long-chain 3-oxoacyl-[acyl-carrier protein] => Very-long-chain (3R)-3-hydroxyacyl-[acyl-carrier protein]. Very-long-chain (3R)-3-hydroxyacyl-[acyl-carrier protein] + NADP+ <=> Very-long-chain 3-oxoacyl-[acyl-carrier protein] + NADPH + H+ (R13263, EC 1.1.1.-). Catalysed by meromycolic acid 3-oxoacyl-[acyl-carrier protein] reductase: fabG_3.
Step 10: Very-long-chain (3R)-3-hydroxyacyl-[acyl-carrier protein] => Very-long-chain trans-2-enoyl-[acyl-carrier protein]. Very-long-chain (3R)-3-hydroxyacyl-[acyl-carrier protein] <=> Very-long-chain trans-2-enoyl-[acyl-carrier protein] + H2O (R13264, EC 4.2.1.-). Catalysed by meromycolic acid (3R)-3-hydroxyacyl-[acyl-carrier protein] dehydratase HadA: MMIN_23270; meromycolic acid (3R)-3-hydroxyacyl-[acyl-carrier protein] dehydratase HadB: hadB; meromycolic acid (3R)-3-hydroxyacyl-[acyl-carrier protein] dehydratase HadAB: MMIN_16550.
Step 11: Very-long-chain trans-2-enoyl-[acyl-carrier protein] => Very-long-chain acyl-[acyl-carrier protein]. Very-long-chain acyl-[acyl-carrier protein] + NAD+ <=> Very-long-chain trans-2-enoyl-[acyl-carrier protein] + NADH + H+ (R13265, EC 1.3.1.118). Catalysed by meromycolic acid enoyl-[acyl-carrier protein] reductase: inhA.
Step 12: From the product of step 2: Ultra-long-chain mono-unsaturated acyl-[acyl-carrier protein] + Malonyl-[acyl-carrier protein] <=> Ultra-long-chain mono-unsaturated 3-oxo-fatty acyl-[acyl-carrier protein]. Ultra-long-chain mono-unsaturated acyl-[acyl-carrier protein] + Malonyl-[acyl-carrier protein] <=> Ultra-long-chain mono-unsaturated 3-oxo-fatty acyl-[acyl-carrier protein] + CO2 + Acyl-carrier protein (R13266, EC 2.3.1.293). Catalysed by meromycolic acid 3-oxoacyl-[acyl-carrier protein] synthase I: kasA.
Step 13: Ultra-long-chain mono-unsaturated 3-oxo-fatty acyl-[acyl-carrier protein] <=> Ultra-long-chain mono-unsaturated (3R)-3-hydroxyacyl-[acyl-carrier protein]. Ultra-long-chain mono-unsaturated (3R)-3-hydroxyacyl-[acyl-carrier protein] + NADP+ <=> Ultra-long-chain mono-unsaturated 3-oxo-fatty acyl-[acyl-carrier protein] + NADPH + H+ (R13267, EC 1.1.1.-). Catalysed by meromycolic acid 3-oxoacyl-[acyl-carrier protein] reductase: fabG_3.
Step 14: Ultra-long-chain mono-unsaturated (3R)-3-hydroxyacyl-[acyl-carrier protein] <=> Ultra-long-chain mono-unsaturated trans-2-enoyl-[acyl-carrier protein]. Ultra-long-chain mono-unsaturated (3R)-3-hydroxyacyl-[acyl-carrier protein] <=> Ultra-long-chain mono-unsaturated trans-2-enoyl-[acyl-carrier protein] + H2O (R13268, EC 4.2.1.-). Catalysed by meromycolic acid (3R)-3-hydroxyacyl-[acyl-carrier protein] dehydratase HadA: MMIN_23270; meromycolic acid (3R)-3-hydroxyacyl-[acyl-carrier protein] dehydratase HadB: hadB; meromycolic acid (3R)-3-hydroxyacyl-[acyl-carrier protein] dehydratase HadAB: MMIN_16550.
Step 15: Ultra-long-chain mono-unsaturated trans-2-enoyl-[acyl-carrier protein] <=> Ultra-long-chain mono-unsaturated acyl-[acyl-carrier protein]. Ultra-long-chain mono-unsaturated acyl-[acyl-carrier protein] + NAD+ <=> Ultra-long-chain mono-unsaturated trans-2-enoyl-[acyl-carrier protein] + NADH + H+ (R13269, EC 1.3.1.118). Catalysed by meromycolic acid enoyl-[acyl-carrier protein] reductase: inhA.
Step 16: From the product of step 2: Ultra-long-chain di-unsaturated acyl-[acyl-carrier protein] + Malonyl-[acyl-carrier protein] <=> Ultra-long-chain di-unsaturated 3-oxo-fatty acyl-[acyl-carrier protein]. Ultra-long-chain di-unsaturated acyl-[acyl-carrier protein] + Malonyl-[acyl-carrier protein] <=> Ultra-long-chain di-unsaturated 3-oxo-fatty acyl-[acyl-carrier protein] + CO2 + Acyl-carrier protein (R13270, EC 2.3.1.294). Catalysed by meromycolic acid 3-oxoacyl-[acyl-carrier protein] synthase II: kasB (MMIN_32490).
Step 17: Ultra-long-chain di-unsaturated 3-oxo-fatty acyl-[acyl-carrier protein] <=> Ultra-long-chain di-unsaturated (3R)-3-hydroxyacyl-[acyl-carrier protein]. Ultra-long-chain di-unsaturated (3R)-3-hydroxyacyl-[acyl-carrier protein] + NADP+ <=> Ultra-long-chain di-unsaturated 3-oxo-fatty acyl-[acyl-carrier protein] + NADPH + H+ (R13271, EC 1.1.1.-). Catalysed by meromycolic acid 3-oxoacyl-[acyl-carrier protein] reductase: fabG_3.
Step 18: Ultra-long-chain di-unsaturated (3R)-3-hydroxyacyl-[acyl-carrier protein] <=> Ultra-long-chain di-unsaturated trans-2-enoyl-[acyl-carrier protein]. Ultra-long-chain di-unsaturated (3R)-3-hydroxyacyl-[acyl-carrier protein] <=> Ultra-long-chain di-unsaturated trans-2-enoyl-[acyl-carrier protein] + H2O (R13272, EC 4.2.1.-). Catalysed by meromycolic acid (3R)-3-hydroxyacyl-[acyl-carrier protein] dehydratase HadB: hadB; meromycolic acid (3R)-3-hydroxyacyl-[acyl-carrier protein] dehydratase HadC: MMIN_23290; meromycolic acid (3R)-3-hydroxyacyl-[acyl-carrier protein] dehydratase HadD: MMIN_22110.
Step 19: Ultra-long-chain di-unsaturated trans-2-enoyl-[acyl-carrier protein] <=> Ultra-long-chain di-unsaturated acyl-[acyl-carrier protein]. Ultra-long-chain di-unsaturated acyl-[acyl-carrier protein] + NAD+ <=> Ultra-long-chain di-unsaturated trans-2-enoyl-[acyl-carrier protein] + NADH + H+ (R13273, EC 1.3.1.118). Catalysed by meromycolic acid enoyl-[acyl-carrier protein] reductase: inhA.

## Citrate cycle (TCA cycle, Krebs cycle) (module M00009, complete in this genome)
Step 1: Acetyl-CoA + Oxaloacetate <=> Citrate. Citrate + CoA <=> Acetyl-CoA + H2O + Oxaloacetate (R00351, EC 2.3.3.1, 2.3.3.5). Catalysed by citrate synthase: MMIN_24210, gltA2 (MMIN_24240), MMIN_27380.
Step 2: Citrate <=> Isocitrate. Citrate <=> cis-Aconitate + H2O (R01325, EC 4.2.1.3). Catalysed by aconitate hydratase: MMIN_36930, acnA (MMIN_38390). Then: Isocitrate <=> cis-Aconitate + H2O (R01900, EC 4.2.1.3). Catalysed by aconitate hydratase: MMIN_36930, acnA. Alternatively: Citrate <=> Isocitrate (R01324, EC 4.2.1.3). Catalysed by aconitate hydratase: MMIN_36930, acnA.
Step 3: Isocitrate <=> 2-Oxoglutarate. Isocitrate + NADP+ <=> Oxalosuccinate + NADPH + H+ (R01899, EC 1.1.1.42). Catalysed by isocitrate dehydrogenase: icd2 (MMIN_08740). Then: Oxalosuccinate <=> 2-Oxoglutarate + CO2 (R00268, EC 1.1.1.42). Catalysed by isocitrate dehydrogenase: icd2. Alternatively: Isocitrate + NADP+ <=> 2-Oxoglutarate + CO2 + NADPH + H+ (R00267, EC 1.1.1.42). Catalysed by isocitrate dehydrogenase: icd2.
Step 4: 2-Oxoglutarate + Enzyme N6-(lipoyl)lysine => [Dihydrolipoyllysine-residue succinyltransferase] S-succinyldihydrolipoyllysine. 2-Oxoglutarate + Thiamin diphosphate <=> 3-Carboxy-1-hydroxypropyl-ThPP + CO2 (R00621, EC 1.2.4.2). Catalysed by multifunctional 2-oxoglutarate metabolism enzyme: kgd (MMIN_28450). Then: 3-Carboxy-1-hydroxypropyl-ThPP + Enzyme N6-(lipoyl)lysine <=> [Dihydrolipoyllysine-residue succinyltransferase] S-succinyldihydrolipoyllysine + Thiamin diphosphate (R03316, EC 1.2.4.2). Catalysed by multifunctional 2-oxoglutarate metabolism enzyme: kgd. Alternatively: 2-Oxoglutarate + Enzyme N6-(lipoyl)lysine <=> [Dihydrolipoyllysine-residue succinyltransferase] S-succinyldihydrolipoyllysine + CO2 (R01700, EC 1.2.4.2). Catalysed by multifunctional 2-oxoglutarate metabolism enzyme: kgd.
Step 5: [Dihydrolipoyllysine-residue succinyltransferase] S-succinyldihydrolipoyllysine => Succinyl-CoA + Enzyme N6-(dihydrolipoyl)lysine. Succinyl-CoA + Enzyme N6-(dihydrolipoyl)lysine <=> CoA + [Dihydrolipoyllysine-residue succinyltransferase] S-succinyldihydrolipoyllysine (R02570, EC 2.3.1.61). Catalysed by multifunctional 2-oxoglutarate metabolism enzyme: kgd.
Step 6: Enzyme N6-(dihydrolipoyl)lysine <=> Enzyme N6-(lipoyl)lysine. Enzyme N6-(dihydrolipoyl)lysine + NAD+ <=> Enzyme N6-(lipoyl)lysine + NADH + H+ (R07618, EC 1.8.1.4). Catalysed by dihydrolipoyl dehydrogenase: lpdA (MMIN_21620).
- Alternative to steps 4-5: 2-Oxoglutarate <=> Succinyl-CoA. 2 Reduced ferredoxin + Succinyl-CoA + CO2 + 2 H+ <=> 2 Oxidized ferredoxin + 2-Oxoglutarate + CoA (R01197, EC 1.2.7.11, 1.2.7.3). Catalysed by 2-oxoglutarate/2-oxoacid ferredoxin oxidoreductase subunit alpha: MMIN_30530; 2-oxoglutarate/2-oxoacid ferredoxin oxidoreductase subunit beta: MMIN_30540.
Step 7: Succinyl-CoA <=> Succinate. ATP + Succinate + CoA <=> ADP + Orthophosphate + Succinyl-CoA (R00405, EC 6.2.1.5). Catalysed by succinyl-CoA synthetase alpha subunit: sucD (MMIN_25250); succinyl-CoA synthetase beta subunit: sucC (MMIN_25240).
Step 8: Succinate <=> Fumarate. Quinone + Succinate <=> Hydroquinone + Fumarate (R02164, EC 1.3.5.1). Catalysed by succinate dehydrogenase flavoprotein subunit: sdhA (MMIN_08260), MMIN_19670; succinate dehydrogenase iron-sulfur subunit: sdhB (MMIN_08270), MMIN_19660; succinate dehydrogenase cytochrome b subunit: sdhC (MMIN_08240); succinate dehydrogenase membrane anchor subunit: MMIN_08250.
Step 9: Fumarate <=> (S)-Malate. (S)-Malate <=> Fumarate + H2O (R01082, EC 4.2.1.2). Catalysed by fumarate hydratase, class II: fumC (MMIN_26930).
